Riboflavin metabolism in Homo sapiens
Subsystem of blankName (saracardoso/Metabolic_Models), a genome-scale metabolic model of Homo sapiens. It holds 6 reactions and 13 genes.

- FAD + H2O => AMP + FMN + 2 H+ in the cytosol. MAR06509 (EC 3.6.1.9, 3.6.1.18), encoded by ENPP3 or ENPP1. PMID 11579996, 11946484, 1315502, 5636362, 8881717, 9211338. Closed in the default model.
- FMN + H2O => Pi + riboflavin in the cytosol. MAR06507 (EC 3.1.3.2), encoded by ACP3 or ACP5 or ACP4 or ACP1 or PXYLP1 or ACP6 or ACP7. PMID 12623014, 14630025.
- ATP + riboflavin => ADP + FMN + H+ in the cytosol. MAR06506 (EC 2.7.1.26), encoded by RFK. PMID 12623014, 14630025.
- ATP + FMN + H+ => FAD + PPi in the cytosol. MAR06508 (EC 2.7.7.2), encoded by FLAD1 or LENEP. PMID 16643857, 2157358, 6298797. Closed in the default model.
- FAD + H+ + NADH => FADH2 + NAD+ in the cytosol. MAR06510 (EC 1.5.1.38), no gene assigned. PMID 10620517. Closed in the default model.
- FAD + H+ + NADPH => FADH2 + NADP+ in the cytosol. MAR06511 (EC 1.5.1.30), encoded by BLVRB. PMID 10620517.

Genes: RFK, ACP3, ACP5, ACP4, ACP1, PXYLP1, ACP6, ACP7, FLAD1, LENEP, ENPP3, ENPP1, BLVRB